Acidaminococcus fermentans DSM 20731 (complicatedZ/CGP): Glycine, serine and threonine metabolism
Organism: Acidaminococcus fermentans DSM 20731
37 reactions and 25 genes.
The model file names no subsystems; reactions are grouped by the subsystem or pathway that their identifiers have in BiGG, VMH, KEGG or MetaCyc, so a group may be only a fragment of its pathway.

reaction | equation | compartment | EC | gene rule | PMID
OBDHc: 2-Oxobutanoate Dehydrogenase, Cytosolic | 2-Oxobutanoate + CoA + NAD+ -> CO2 + NADH + Propanoyl-CoA | cytosol | - | - | -
BETALDHx: betaine-aldehyde dehydrogenase | betaine aldehyde + H2O + NAD+ -> glycine betaine + 2 H+ + NADH | cytosol | 1.2.1.8 | DJ41_RS05275 | -
GCCa: glycine-cleavage complex | Glycine + H+ + Lipoylprotein -> S-Aminomethyldihydrolipoylprotein + CO2 | cytosol | 1.4.4.2 | DJ41_RS0104090 | -
ALAS: 5-aminolevulinate synthase | Glycine + H+ + Succinyl-CoA -> 5-Amino-4-oxopentanoate + CO2 + CoA | cytosol | 2.3.1.37 | - | -
GNMT: Glycine N-Methyltransferase | S-Adenosyl-L-methionine + Glycine -> S-Adenosyl-L-homocysteine + H+ + Sarcosine | cytosol | 2.1.1.156, 2.1.1.162, 2.1.1.20 | - | -
CREADNH_reverse: Creatine amidinohydrolase | Sarcosine + Urea -> creatine + H2O | cytosol | - | K685_RS0121885 | -
CREADNH_forward: Creatine amidinohydrolase | creatine + H2O -> Sarcosine + Urea | cytosol | - | K685_RS0121885 | -
PGCDr_forward: 3-Phospho-D-glycerateNAD+ 2-oxidoreductase | 3-Phospho-D-glycerate + NAD+ -> 3-phosphonatooxypyruvate(3-) + H+ + NADH | cytosol | 1.1.1.95 | DJ41_RS11695 | -
PGCDr_reverse: 3-Phospho-D-glycerateNAD+ 2-oxidoreductase | 3-phosphonatooxypyruvate(3-) + H+ + NADH -> 3-Phospho-D-glycerate + NAD+ | cytosol | 1.1.1.95 | DJ41_RS11695 | -
DABAT_forward: L-2,4-diaminobutyrate acetyltransferase | Acetyl-CoA + L-2,4-Diaminobutanoate -> CoA + H+ + N-gamma-Acetyldiaminobutyrate | cytosol | - | WP_036368111.1 | -
DABAT_reverse: L-2,4-diaminobutyrate acetyltransferase | CoA + H+ + N-gamma-Acetyldiaminobutyrate -> Acetyl-CoA + L-2,4-Diaminobutanoate | cytosol | - | WP_036368111.1 | -
GLYAT_forward: glycine C-acetyltransferase | Acetyl-CoA + Glycine -> L-2-amino-3-oxobutanoic acid + CoA | cytosol | 2.3.1.29 | 349741.6.93_4.peg | -
GLYAT_reverse: glycine C-acetyltransferase | L-2-amino-3-oxobutanoic acid + CoA -> Acetyl-CoA + Glycine | cytosol | 2.3.1.29 | 349741.6.93_4.peg | -
THRAr_reverse: Threonine Aldolase | Acetaldehyde + Glycine -> L-threonine | cytosol | 4.1.2.5 | g.210980.CDS.2256 | -
THRAr_forward: Threonine Aldolase | L-threonine -> Acetaldehyde + Glycine | cytosol | 4.1.2.5 | g.210980.CDS.2256 | -
GLYOXOAT_forward: Glycine:2-oxoglutarate aminotransferase | 2-Oxoglutarate + Glycine -> L-glutamate + glyoxylate | cytosol | - | - | -
GLYOXOAT_reverse: Glycine:2-oxoglutarate aminotransferase | L-glutamate + glyoxylate -> 2-Oxoglutarate + Glycine | cytosol | - | - | -
GLYAMDTRc_forward: Glycine Amidinotransferase, Cytosolic | L-arginine + Glycine -> guanidinoacetic acid + Ornithine | cytosol | 2.1.4.1 | HMPREF0015_RS09855 or WP_004639444.1 | -
GLYAMDTRc_reverse: Glycine Amidinotransferase, Cytosolic | guanidinoacetic acid + Ornithine -> L-arginine + Glycine | cytosol | 2.1.4.1 | HMPREF0015_RS09855 or WP_004639444.1 | -
GHMT2r_reverse: Glycine Hydroxymethyltransferase, Reversible | Glycine + H2O + 5,10-Methylenetetrahydrofolate -> L-serine + 5,6,7,8-Tetrahydrofolate | cytosol | 2.1.2.1 | 591001.3.452.peg | -
SPTc_forward: serine-pyruvate aminotransferase | Pyruvate + L-serine -> L-alanine + 3-hydroxypyruvate | cytosol | 2.6.1.51 | 349741.23.peg.825 | -
SPTc_reverse: serine-pyruvate aminotransferase | L-alanine + 3-hydroxypyruvate -> Pyruvate + L-serine | cytosol | 2.6.1.51 | 349741.23.peg.825 | -
GHMT2r_forward: Glycine Hydroxymethyltransferase, Reversible | L-serine + 5,6,7,8-Tetrahydrofolate -> Glycine + H2O + 5,10-Methylenetetrahydrofolate | cytosol | 2.1.2.1 | 591001.3.452.peg | -
GLYDy_forward: Glycerate dehydrogenase (NADP) | H+ + 3-hydroxypyruvate + NADPH -> D-glycerate + NADP+ | cytosol | 1.1.1.79, 1.1.1.81 | DJ41_RS16015 | -
GLYDy_reverse: Glycerate dehydrogenase (NADP) | D-glycerate + NADP+ -> H+ + 3-hydroxypyruvate + NADPH | cytosol | 1.1.1.79, 1.1.1.81 | DJ41_RS16015 | -
GLYD_forward: glycerate dehydrogenase | H+ + 3-hydroxypyruvate + NADH -> D-glycerate + NAD+ | cytosol | 1.1.1.29 | DJ41_RS16015 | -
GLYD_reverse: glycerate dehydrogenase | D-glycerate + NAD+ -> H+ + 3-hydroxypyruvate + NADH | cytosol | 1.1.1.29 | DJ41_RS16015 | -
HSDy_forward: homoserine dehydrogenase (NADPH) | L-homoserine + NADP+ -> L-Aspartate 4-semialdehyde + H+ + NADPH | cytosol | 1.1.1.3 | 591001.3.1206.peg | -
HSDy_reverse: homoserine dehydrogenase (NADPH) | L-Aspartate 4-semialdehyde + H+ + NADPH -> L-homoserine + NADP+ | cytosol | 1.1.1.3 | 591001.3.1206.peg | -
HSDx_forward: homoserine dehydrogenase (NADH) | L-homoserine + NAD+ -> L-Aspartate 4-semialdehyde + H+ + NADH | cytosol | 1.1.1.3 | 591001.3.1206.peg | -
HSDx_reverse: homoserine dehydrogenase (NADH) | L-Aspartate 4-semialdehyde + H+ + NADH -> L-homoserine + NAD+ | cytosol | 1.1.1.3 | 591001.3.1206.peg | -
ASAD_forward: aspartate-semialdehyde dehydrogenase | L-Aspartate 4-semialdehyde + NADP+ + phosphate -> 4-Phospho-L-aspartate + H+ + NADPH | cytosol | 1.2.1.11 | 591001.3.1168_2.peg | -
ASAD_reverse: aspartate-semialdehyde dehydrogenase | 4-Phospho-L-aspartate + H+ + NADPH -> L-Aspartate 4-semialdehyde + NADP+ + phosphate | cytosol | 1.2.1.11 | 591001.3.1168_2.peg | -
ASPK_reverse: aspartate kinase | 4-Phospho-L-aspartate + ADP -> L-aspartate + ATP | cytosol | 2.7.2.4 | g.207074.CDS.3386 or g.207074.CDS.2551 or g.207074.CDS.1574 | -
ASPK_forward: aspartate kinase | L-aspartate + ATP -> 4-Phospho-L-aspartate + ADP | cytosol | 2.7.2.4 | g.207074.CDS.3386 or g.207074.CDS.2551 or g.207074.CDS.1574 | -
CHOLDH_forward: Choline dehydrogenase (NADP) | Choline + NADP+ -> betaine aldehyde + H+ + NADPH | cytosol | - | WP_004637257.1 or HMPREF0015_RS12340 or HMPREF0015_RS07875 or HMPREF0015_RS00800 or WP_004638884.1 or WP_004638265.1 or WP_004640396.1 or HMPREF0015_RS05435 | -
CHOLDH_reverse: Choline dehydrogenase (NADP) | betaine aldehyde + H+ + NADPH -> Choline + NADP+ | cytosol | - | WP_004637257.1 or HMPREF0015_RS12340 or HMPREF0015_RS07875 or HMPREF0015_RS00800 or WP_004638884.1 or WP_004638265.1 or WP_004640396.1 or HMPREF0015_RS05435 | -